# Metabolic pathways - Citrobacter sp. LUTT5 (part 6 of 7)
KEGG pathway citr01100
Organism: Citrobacter sp. LUTT5 (Prokaryotes > Bacteria > Enterobacteria > Citrobacter)
The steps and any description are KEGG's general ones. This genome's genes are matched to them by orthology.
Only part of this genome's gene assignments is listed here.

Further reactions:
  Dimethyl sulfide <=> Dimethyl sulfoxide. Dimethyl sulfide + Menaquinone + H2O <=> Dimethyl sulfoxide + Menaquinol (R09501, EC 1.8.5.3). Catalysed by anaerobic dimethyl sulfoxide reductase subunit A: dmsA (GUC46_15460); anaerobic dimethyl sulfoxide reductase subunit B: dmsB (GUC46_12245), dmsB (GUC46_15455); anaerobic dimethyl sulfoxide reductase subunit C: GUC46_15450.
  L-Methionine <=> Methanethiol. L-Methionine + H2O <=> Methanethiol + Ammonia + 2-Oxobutanoate (R00654, EC 4.4.1.11). Catalysed by methionine-gamma-lyase: megL (GUC46_01020).
  Cob(I)yrinate a,c diamide <=> Adenosyl cobyrinate a,c diamide. Cob(I)yrinate a,c diamide + ATP <=> Adenosyl cobyrinate a,c diamide + Triphosphate (R05220, EC 2.5.1.17). Catalysed by cob(I)alamin adenosyltransferase: cobO.
  1-(5'-Phosphoribosyl)-5-amino-4-imidazolecarboxamide <=> 5-Amino-4-imidazolecarboxyamide. 1-(5'-Phosphoribosyl)-5-amino-4-imidazolecarboxamide + Diphosphate <=> 5-Amino-4-imidazolecarboxyamide + 5-Phospho-alpha-D-ribose 1-diphosphate (R04378, EC 2.4.2.7). Catalysed by adenine phosphoribosyltransferase: GUC46_17470.
  Hypoxanthine <=> Deoxyinosine. Deoxyinosine + Orthophosphate <=> Hypoxanthine + 2-Deoxy-D-ribose 1-phosphate (R02748, EC 2.4.2.1). Catalysed by purine-nucleoside phosphorylase: xapA; purine-nucleoside phosphorylase: deoD.
  Dimethylallyl diphosphate <=> tRNA containing 6-isopentenyladenosine. Dimethylallyl diphosphate + tRNA adenine <=> Diphosphate + tRNA containing 6-isopentenyladenosine (R01122, EC 2.5.1.75). Catalysed by tRNA dimethylallyltransferase: miaA (GUC46_21530).
  3-Methyl-2-oxobutanoic acid <=> L-Valine. L-Valine + Pyruvate <=> 3-Methyl-2-oxobutanoic acid + L-Alanine (R01215, EC 2.6.1.66). Catalysed by valine--pyruvate aminotransferase: avtA (GUC46_00830).
  2-Oxobutanoate <=> Propanoyl-CoA. 2-Oxobutanoate + CoA <=> Propanoyl-CoA + Formate (R06987, EC 2.3.1.54). Catalysed by formate C-acetyltransferase: pflB.
  alpha-D-Glucose <=> D-Fructose (R00878, EC 5.3.1.5). Catalysed by xylose isomerase: xylA (GUC46_00850).
  D-Fructose <=> D-Fructose 6-phosphate. ATP + D-Fructose <=> ADP + D-Fructose 6-phosphate (R00760, EC 2.7.1.4). Catalysed by fructokinase: GUC46_18520.
  D-Fructose 1-phosphate <=> Glycerone phosphate. D-Fructose 1-phosphate <=> Glycerone phosphate + D-Glyceraldehyde (R02568, EC 4.1.2.13). Catalysed by fructose-bisphosphate aldolase, class II: fbaA; fructose-bisphosphate aldolase, class I: fbaB.
  D-Fructose 1-phosphate <=> D-Fructose 1,6-bisphosphate. ATP + D-Fructose 1-phosphate <=> ADP + D-Fructose 1,6-bisphosphate (R13203, EC 2.7.1.56). Catalysed by 1-phosphofructokinase: fruK (GUC46_08150).
  D-Mannose <=> D-Mannose 6-phosphate. Protein N(pi)-phospho-L-histidine + D-Mannose <=> Protein histidine + D-Mannose 6-phosphate (R02630, EC 2.7.1.191). Catalysed by mannose PTS system EIIAB component: manX (GUC46_10285); mannose PTS system EIIC component: GUC46_10280; mannose PTS system EIID component: manZ (GUC46_10275).
  D-Fructose <=> D-Fructose 1-phosphate. Protein N(pi)-phospho-L-histidine + D-Fructose <=> Protein histidine + D-Fructose 1-phosphate (R03232, EC 2.7.1.202). Catalysed by fructose PTS system EIIA component: GUC46_00370; fructose PTS system EIIB component: GUC46_00375; fructose PTS system EIIBC or EIIC component: GUC46_00380, fruA (GUC46_08155).
  alpha-D-Glucose <=> beta-D-Glucose (R01602, EC 5.1.3.3). Catalysed by aldose 1-epimerase: galM.
  alpha-D-Glucose 6-phosphate <=> alpha-D-Glucose. Protein N(pi)-phospho-L-histidine + D-Glucose <=> Protein histidine + alpha-D-Glucose 6-phosphate (R02738, EC 2.7.1.199). Catalysed by sugar PTS system EIIA component: GUC46_06915; glucose PTS system EIICB or EIICBA component: ptsG (GUC46_14570); maltose/glucose PTS system EIICB component: malX (GUC46_02770), GUC46_04805, malX (GUC46_12445).
  CTP <=> CMP. CTP + H2O <=> CMP + Diphosphate (R00515, EC 3.6.1.9). Catalysed by nucleoside triphosphate diphosphatase: mazG.
  CMP <=> Cytosine. CMP + H2O <=> Cytosine + D-Ribose 5-phosphate (R00510, EC 3.2.2.10). Catalysed by pyrimidine/purine-5'-nucleotide nucleosidase: ppnN.
  CMP <=> Cytidine. CMP + H2O <=> Cytidine + Orthophosphate (R00511, EC 3.1.3.5). Catalysed by 5'-nucleotidase: nagD; 5'/3'-nucleotidase: surE; 5'-nucleotidase / UDP-sugar diphosphatase: ushA.
  Cytidine <=> Uridine. Cytidine + H2O <=> Uridine + Ammonia (R01878, EC 3.5.4.5). Catalysed by cytidine deaminase: cdd (GUC46_08295).
  Uridine <=> Uracil. Uridine + H2O <=> Uracil + D-Ribose (R01080, EC 3.2.2.3, 3.2.2.8). Catalysed by pyrimidine-specific ribonucleoside hydrolase: rihA (GUC46_16645); non-specific riboncleoside hydrolase: rihC (GUC46_20155).
  Uracil <=> Cytosine. Cytosine + H2O <=> Uracil + Ammonia (R00974, EC 3.5.4.1). Catalysed by cytosine/creatinine deaminase: codA (GUC46_02410).
  Uracil <=> Pseudouridine 5'-phosphate. Uracil + D-Ribose 5-phosphate <=> Pseudouridine 5'-phosphate + H2O (R01055, EC 4.2.1.70). Catalysed by pseudouridylate synthase: GUC46_08180.
  Cytidine <=> Cytosine. Cytidine + H2O <=> Cytosine + D-Ribose (R02137, EC 3.2.2.8). Catalysed by pyrimidine-specific ribonucleoside hydrolase: rihA; non-specific riboncleoside hydrolase: rihC.
  Cytidine <=> Cytosine. Cytidine + Orthophosphate <=> Cytosine + alpha-D-Ribose 1-phosphate (R02296, EC 2.4.2.2). Catalysed by purine/pyrimidine-nucleoside phosphorylase: ppnP.
  CDP <=> CMP. ATP + CMP <=> ADP + CDP (R00512, EC 2.7.4.25). Catalysed by CMP/dCMP kinase: GUC46_15390.
  dCTP <=> dUTP. dCTP + H2O <=> dUTP + Ammonia (R02325, EC 3.5.4.13). Catalysed by dCTP deaminase: GUC46_08705.
  dUDP <=> dUMP. ATP + dUMP <=> ADP + dUDP (R02098, EC 2.7.4.9). Catalysed by dTMP kinase: GUC46_14585.
  dUTP <=> UTP. UTP + Formate <=> dUTP + CO2 + H2O (R11635, EC 1.1.98.6). Catalysed by ribonucleoside-triphosphate reductase (formate): nrdD.
  CTP <=> dCTP. CTP + Formate <=> dCTP + CO2 + H2O (R11636, EC 1.1.98.6). Catalysed by ribonucleoside-triphosphate reductase (formate): nrdD.
  L-Serine <=> D-Serine (R00589, EC 5.1.1.10). Catalysed by amino-acid racemase: GUC46_11495.
  D-Serine <=> Pyruvate. D-Serine <=> Pyruvate + Ammonia (R00221, EC 4.3.1.18). Catalysed by D-serine dehydratase: dsdA (GUC46_00075).
  Chitobiose <=> N-Acetyl-D-glucosamine. Chitobiose + H2O <=> 2 N-Acetyl-D-glucosamine (R00022, EC 3.2.1.52). Catalysed by beta-N-acetylhexosaminidase: nagZ (GUC46_14360).
  Uroporphyrinogen I <=> Coproporphyrinogen I. Uroporphyrinogen I <=> Coproporphyrinogen I + 4 CO2 (R04972, EC 4.1.1.37). Catalysed by uroporphyrinogen decarboxylase: hemE.
  Heme <=> Heme O. Heme + H2O + trans,trans-Farnesyl diphosphate <=> Heme O + Diphosphate (R07411, EC 2.5.1.141). Catalysed by heme o synthase: cyoE (GUC46_17710).
  Hydroxyproline <=> L-1-Pyrroline-3-hydroxy-5-carboxylate. Hydroxyproline + NAD+ <=> L-1-Pyrroline-3-hydroxy-5-carboxylate + NADH + H+ (R03291, EC 1.5.1.2). Catalysed by pyrroline-5-carboxylate reductase: proC.
  Hydroxyproline <=> L-1-Pyrroline-3-hydroxy-5-carboxylate. Hydroxyproline + NADP+ <=> L-1-Pyrroline-3-hydroxy-5-carboxylate + NADPH + H+ (R03293, EC 1.5.1.2). Catalysed by pyrroline-5-carboxylate reductase: proC.
  UMP <=> UTP. UTP + H2O <=> UMP + Diphosphate (R00662, EC 3.6.1.9, 3.6.1.-). Catalysed by nucleoside triphosphate diphosphatase: mazG; UTP pyrophosphatase: GUC46_03030.
  UMP <=> Uridine. UMP + H2O <=> Uridine + Orthophosphate (R00963, EC 3.1.3.5). Catalysed by 5'-nucleotidase: nagD; 5'/3'-nucleotidase: surE; 5'-nucleotidase / UDP-sugar diphosphatase: ushA.
  UMP <=> Uracil. UMP + H2O <=> Uracil + D-Ribose 5-phosphate (R12955, EC 3.2.2.10). Catalysed by pyrimidine/purine-5'-nucleotide nucleosidase: ppnN.
  Riboflavin <=> FMN. FMN + H2O <=> Riboflavin + Orthophosphate (R00548, EC 3.1.3.102, 3.1.3.2). Catalysed by acid phosphatase (class B): aphA (GUC46_22140); FMN hydrolase / 5-amino-6-(5-phospho-D-ribitylamino)uracil phosphatase: yigB.
  Thiamin diphosphate <=> Thiamin monophosphate. Thiamin diphosphate + H2O <=> Thiamin monophosphate + Orthophosphate (R00615, EC 3.6.1.-). Catalysed by ribosome biogenesis GTPase / thiamine phosphate phosphatase: rsgA.
  Inositol 1-phosphate <=> myo-Inositol. Inositol 1-phosphate + H2O <=> myo-Inositol + Orthophosphate (R01185, EC 3.1.3.25). Catalysed by myo-inositol-1(or 4)-monophosphatase: suhB.
  myo-Inositol <=> 2,4,6/3,5-Pentahydroxycyclohexanone. myo-Inositol + NAD+ <=> 2,4,6/3,5-Pentahydroxycyclohexanone + NADH + H+ (R01183, EC 1.1.1.18). Catalysed by myo-inositol 2-dehydrogenase / D-chiro-inositol 1-dehydrogenase: iolG (GUC46_05615).
  2,4,6/3,5-Pentahydroxycyclohexanone <=> 3D-3,5/4-Trihydroxycyclohexane-1,2-dione. 2,4,6/3,5-Pentahydroxycyclohexanone <=> 3D-3,5/4-Trihydroxycyclohexane-1,2-dione + H2O (R02782, EC 4.2.1.44). Catalysed by inosose dehydratase: iolE (GUC46_05645).
  Menaquinone <=> Menaquinol. Menaquinone + H+ + NADH <=> Menaquinol + NAD+ (R02964, EC 1.6.5.2). Catalysed by NAD(P)H dehydrogenase (quinone): wrbA (GUC46_14990).
  2-Polyprenyl-6-methoxyphenol <=> 2-Polyprenyl-6-methoxy-1,4-benzoquinone. 2-Polyprenyl-6-methoxyphenol + Oxygen <=> 2-Polyprenyl-6-methoxy-1,4-benzoquinone + H2O (R08773, EC 1.14.13.-). Catalysed by 2-octaprenyl-6-methoxyphenol hydroxylase: ubiH.
  2-Polyprenyl-6-methoxy-1,4-benzoquinone <=> 2-Polyprenyl-3-methyl-6-methoxy-1,4-benzoquinone. 2-Polyprenyl-6-methoxy-1,4-benzoquinone + S-Adenosyl-L-methionine <=> 2-Polyprenyl-3-methyl-6-methoxy-1,4-benzoquinone + S-Adenosyl-L-homocysteine (R08774). Catalysed by demethylmenaquinone methyltransferase / 2-methoxy-6-polyprenyl-1,4-benzoquinol methylase: ubiE.
  2-Polyprenyl-3-methyl-6-methoxy-1,4-benzoquinone <=> 2-Polyprenyl-3-methyl-5-hydroxy-6-methoxy-1,4-benzoquinone. 2-Polyprenyl-3-methyl-6-methoxy-1,4-benzoquinone + Reduced acceptor + Oxygen <=> 2-Polyprenyl-3-methyl-5-hydroxy-6-methoxy-1,4-benzoquinone + Acceptor + H2O (R08775, EC 1.14.13.-). Catalysed by 3-demethoxyubiquinol 3-hydroxylase: ubiF.
  Links Ubiquinol and Ubiquinone. 2 Ubiquinol + Oxygen + 8 H+ <=> 2 Ubiquinone + 2 H2O + 8 H+ (R11335, EC 7.1.1.3). Catalysed by cytochrome o ubiquinol oxidase subunit I: GUC46_17695.
  L-Homocysteine <=> L-Methionine. S-Methyl-L-methionine + L-Homocysteine <=> 2 L-Methionine (R11063, EC 2.1.1.10). Catalysed by homocysteine S-methyltransferase: mmuM (GUC46_18080).
  meso-2,6-Diaminoheptanedioate <=> UDP-N-acetylmuramoyl-L-alanyl-gamma-D-glutamyl-meso-2,6-diaminopimelate. ATP + UDP-N-acetylmuramoyl-L-alanyl-D-glutamate + meso-2,6-Diaminoheptanedioate <=> ADP + Orthophosphate + UDP-N-acetylmuramoyl-L-alanyl-gamma-D-glutamyl-meso-2,6-diaminopimelate (R02788, EC 6.3.2.13). Catalysed by UDP-N-acetylmuramoyl-L-alanyl-D-glutamate--2,6-diaminopimelate ligase: murE (GUC46_19855).
  UDP-N-acetylmuramoyl-L-alanyl-gamma-D-glutamyl-meso-2,6-diaminopimelate <=> UDP-N-acetylmuramoyl-L-alanyl-D-glutamyl-6-carboxy-L-lysyl-D-alanyl-D-alanine. ATP + UDP-N-acetylmuramoyl-L-alanyl-gamma-D-glutamyl-meso-2,6-diaminopimelate + D-Alanyl-D-alanine <=> ADP + Orthophosphate + UDP-N-acetylmuramoyl-L-alanyl-D-glutamyl-6-carboxy-L-lysyl-D-alanyl-D-alanine (R04617, EC 6.3.2.10). Catalysed by UDP-N-acetylmuramoyl-tripeptide--D-alanyl-D-alanine ligase: murF (GUC46_19850).
  UDP-N-acetylmuramoyl-L-alanyl-D-glutamyl-6-carboxy-L-lysyl-D-alanyl-D-alanine <=> Undecaprenyl-diphospho-N-acetylmuramoyl-L-alanyl-D-glutamyl-meso-2,6-diaminopimeloyl-D-alanyl-D-alanine. UDP-N-acetylmuramoyl-L-alanyl-D-glutamyl-6-carboxy-L-lysyl-D-alanyl-D-alanine + di-trans,poly-cis-Undecaprenyl phosphate <=> UMP + Undecaprenyl-diphospho-N-acetylmuramoyl-L-alanyl-D-glutamyl-meso-2,6-diaminopimeloyl-D-alanyl-D-alanine (R05630, EC 2.7.8.13). Catalysed by phospho-N-acetylmuramoyl-pentapeptide-transferase: mraY (GUC46_19845).
  Undecaprenyl-diphospho-N-acetylmuramoyl-L-alanyl-D-glutamyl-meso-2,6-diaminopimeloyl-D-alanyl-D-alanine <=> Undecaprenyl-diphospho-N-acetylmuramoyl-(N-acetylglucosamine)-L-alanyl-D-glutamyl-meso-2,6-diaminopimeloyl-D-alanyl-D-alanine. Undecaprenyl-diphospho-N-acetylmuramoyl-L-alanyl-D-glutamyl-meso-2,6-diaminopimeloyl-D-alanyl-D-alanine + UDP-N-acetyl-alpha-D-glucosamine <=> Undecaprenyl-diphospho-N-acetylmuramoyl-(N-acetylglucosamine)-L-alanyl-D-glutamyl-meso-2,6-diaminopimeloyl-D-alanyl-D-alanine + UDP (R05032, EC 2.4.1.227). Catalysed by UDP-N-acetylglucosamine--N-acetylmuramyl-(pentapeptide) pyrophosphoryl-undecaprenol N-acetylglucosamine transferase: murG (GUC46_19830).
  UDP-glucose <=> D-Glucose 1-phosphate. UDP-glucose + H2O <=> UMP + D-Glucose 1-phosphate (R00287, EC 3.6.1.9). Catalysed by nucleoside triphosphate diphosphatase: mazG.
  Sucrose <=> D-Glucose + D-Fructose. Sucrose + H2O <=> D-Fructose + D-Glucose (R00801, EC 3.2.1.20). Catalysed by alpha-glucosidase: malZ (GUC46_17880).
  alpha,alpha-Trehalose <=> D-Glucose. alpha,alpha-Trehalose + H2O <=> 2 D-Glucose (R00010, EC 3.2.1.28). Catalysed by alpha,alpha-trehalase: treF (GUC46_01110), treA (GUC46_10480).
  alpha,alpha'-Trehalose 6-phosphate <=> alpha,alpha-Trehalose. alpha,alpha'-Trehalose 6-phosphate + H2O <=> alpha,alpha-Trehalose + Orthophosphate (R02778, EC 3.1.3.12). Catalysed by trehalose 6-phosphate phosphatase: otsB (GUC46_09890).
  Cellobiose <=> D-Glucose. Cellobiose + H2O <=> 2 D-Glucose (R00306, EC 3.2.1.21). Catalysed by beta-glucosidase: bglX.
  Cellodextrin <=> Cellobiose. Cellodextrin + (n-2) H2O <=> (n-2) D-Glucose + Cellobiose (R02887, EC 3.2.1.21). Catalysed by beta-glucosidase: bglX.
  beta-D-Glucoside <=> D-Glucose. beta-D-Glucoside + H2O <=> D-Glucose + ROH (R03527, EC 3.2.1.21). Catalysed by beta-glucosidase: bglX.
  D-Glucarate <=> 5-Dehydro-4-deoxy-D-glucarate. D-Glucarate <=> 5-Dehydro-4-deoxy-D-glucarate + H2O (R02752, EC 4.2.1.40). Catalysed by glucarate dehydratase: gudD (GUC46_04745).
  5-Dehydro-4-deoxy-D-glucarate <=> 2-Hydroxy-3-oxopropanoate. 5-Dehydro-4-deoxy-D-glucarate <=> Pyruvate + 2-Hydroxy-3-oxopropanoate (R02754, EC 4.1.2.20). Catalysed by 2-dehydro-3-deoxyglucarate aldolase: garL.
  D-Glucarate <=> 2-Dehydro-3-deoxy-D-glucarate. D-Glucarate <=> 2-Dehydro-3-deoxy-D-glucarate + H2O (R08056, EC 4.2.1.40). Catalysed by glucarate dehydratase: gudD.
  2-Dehydro-3-deoxy-L-arabinonate <=> 2,5-Dioxopentanoate. 2-Dehydro-3-deoxy-L-arabinonate <=> 2,5-Dioxopentanoate + H2O (R02278, EC 4.2.1.43). Catalysed by 2-keto-3-deoxy-L-arabinonate dehydratase: GUC46_12855.
  L-Xylulose <=> L-Xylulose 1-phosphate. ATP + L-Xylulose <=> ADP + L-Xylulose 1-phosphate (R01902, EC 2.7.1.5). Catalysed by rhamnulokinase: rhaB (GUC46_23000).
  L-Xylulose 1-phosphate <=> Glycolaldehyde. L-Xylulose 1-phosphate <=> Glycerone phosphate + Glycolaldehyde (R01785, EC 4.1.2.19). Catalysed by rhamnulose-1-phosphate aldolase: rhaD (GUC46_23010).
  L-Arabinose <=> L-Ribulose (R01761, EC 5.3.1.4). Catalysed by L-arabinose isomerase: araA (GUC46_19995).
  O-Succinyl-L-homoserine <=> 2-Oxobutanoate. O-Succinyl-L-homoserine + H2O <=> 2-Oxobutanoate + Succinate + Ammonia (R00999, EC 2.5.1.48). Catalysed by cystathionine gamma-synthase: metB.
  O-Succinyl-L-homoserine <=> L-Homocysteine. O-Succinyl-L-homoserine + Hydrogen sulfide <=> L-Homocysteine + Succinate (R01288, EC 2.5.1.48). Catalysed by cystathionine gamma-synthase: metB.
  Indolepyruvate <=> Indole-3-acetaldehyde. Indolepyruvate <=> Indole-3-acetaldehyde + CO2 (R01974, EC 4.1.1.74). Catalysed by indolepyruvate decarboxylase: GUC46_07055.
  Phenylacetyl-CoA <=> Phenylacetic acid. Phenylacetyl-CoA + H2O <=> Phenylacetic acid + CoA (R09840, EC 3.1.2.-). Catalysed by acyl-CoA thioesterase: paaI (GUC46_14410).
  3-Hydroxyanthranilate <=> Cinnavalininate. 2 3-Hydroxyanthranilate + 4 Oxygen <=> Cinnavalininate + 2 Superoxide + 2 Hydrogen peroxide + 2 H+ (R02670, EC 1.11.1.21, 1.11.1.6). Catalysed by catalase: katE (GUC46_13710); catalase-peroxidase: katG.
  Nicotinate D-ribonucleotide <=> Nicotinate. Nicotinate D-ribonucleotide + Diphosphate + ADP + Orthophosphate <=> Nicotinate + 5-Phospho-alpha-D-ribose 1-diphosphate + ATP + H2O + H+ (R01724, EC 6.3.4.21). Catalysed by nicotinate phosphoribosyltransferase: pncB (GUC46_15285).
  Nicotinate <=> Nicotinamide. Nicotinamide + H2O <=> Nicotinate + Ammonia (R01268, EC 3.5.1.19). Catalysed by nicotinamidase/pyrazinamidase: pncA (GUC46_13880).
  Nicotinate D-ribonucleotide <=> Deamino-NAD+. Deamino-NAD+ + H2O <=> AMP + Nicotinate D-ribonucleotide (R03004, EC 3.6.1.22, 3.6.1.9). Catalysed by NAD+ diphosphatase: nudC (GUC46_22540); nucleoside triphosphate diphosphatase: mazG.
  Nicotinate D-ribonucleotide <=> Nicotinate D-ribonucleoside. Nicotinate D-ribonucleotide + H2O <=> Nicotinate D-ribonucleoside + Orthophosphate (R03346, EC 3.1.3.5). Catalysed by 5'-nucleotidase: nagD; 5'/3'-nucleotidase: surE; 5'-nucleotidase / UDP-sugar diphosphatase: ushA.
  Nicotinate D-ribonucleoside <=> Nicotinate. Nicotinate D-ribonucleoside + Orthophosphate <=> Nicotinate + alpha-D-Ribose 1-phosphate + H+ (R02295, EC 2.4.2.1). Catalysed by purine-nucleoside phosphorylase: xapA; purine-nucleoside phosphorylase: deoD.
  NAD+ <=> NADP+. ATP + NAD+ <=> ADP + NADP+ (R00104, EC 2.7.1.23). Catalysed by NAD+ kinase: nadK (GUC46_05960).
  NAD+ <=> Nicotinamide. NAD+ + Histone N6-acetyl-L-lysine + H2O <=> Nicotinamide + Histone-L-lysine + O-Acetyl-ADP-ribose + H+ (R10633, EC 2.3.1.286). Catalysed by NAD-dependent protein deacetylase/lipoamidase: cobB (GUC46_14290).
  NAD+ <=> Nicotinamide. NAD+ + Protein N6-acetyl-L-lysine + H2O <=> Nicotinamide + Protein lysine + O-Acetyl-ADP-ribose + H+ (R10634, EC 2.3.1.286). Catalysed by NAD-dependent protein deacetylase/lipoamidase: cobB.
  NAD+ <=> NADP+. NADPH + NAD+ + H+ <=> NADP+ + NADH + H+ (R13176, EC 7.1.1.1). Catalysed by proton-translocating NAD(P)+ transhydrogenase subunit beta: pntB (GUC46_12345).
  dGDP <=> dGTP. dGTP + Pyruvate <=> dGDP + Phosphoenolpyruvate (R01858, EC 2.7.1.40). Catalysed by pyruvate kinase: pyk, pykF.
  dCDP <=> dCMP. ATP + dCMP <=> ADP + dCDP (R01665, EC 2.7.4.25). Catalysed by CMP/dCMP kinase: GUC46_15390.
  L-Alanine <=> D-Alanine (R00401, EC 5.1.1.1). Catalysed by alanine racemase: dadX (GUC46_10420), alr (GUC46_22150).
  Formate <=> CO2. Formate + NAD+ <=> H+ + CO2 + NADH (R00519, EC 1.17.1.9). Catalysed by formate dehydrogenase major subunit: fdnG (GUC46_23050); formate dehydrogenase iron-sulfur subunit: fdxH (GUC46_23055); formate dehydrogenase subunit gamma: fdoI (GUC46_23060).
  L-Citrulline <=> L-Arginine. L-Arginine + H2O <=> L-Citrulline + Ammonia (R00552, EC 3.5.3.6). Catalysed by arginine deiminase: arcA (GUC46_21015).
  L-Arginine <=> D-Arginine (R00567, EC 5.1.1.10). Catalysed by amino-acid racemase: GUC46_11495.
  Indole <=> L-Tryptophan. L-Serine + Indole <=> L-Tryptophan + H2O (R00674, EC 4.2.1.20). Catalysed by tryptophan synthase alpha chain: trpA.
  3-Dehydroshikimate <=> Shikimate. Shikimate + NAD+ <=> 3-Dehydroshikimate + NADH + H+ (R06847, EC 1.1.1.282). Catalysed by quinate/shikimate dehydrogenase: ydiB.
  Pyridoxal phosphate <=> Pyridoxamine phosphate. Pyridoxamine phosphate + H2O + Oxygen <=> Pyridoxal phosphate + Ammonia + Hydrogen peroxide (R00277, EC 1.4.3.5). Catalysed by pyridoxamine 5'-phosphate oxidase: pdxH.
  Pyridoxamine phosphate <=> Pyridoxamine. ATP + Pyridoxamine <=> ADP + Pyridoxamine phosphate (R02493, EC 2.7.1.35). Catalysed by pyridoxine kinase: pdxK, pdxY.
  D-Gluconic acid <=> 6-Phospho-D-gluconate. ATP + D-Gluconic acid <=> ADP + 6-Phospho-D-gluconate (R01737, EC 2.7.1.12). Catalysed by gluconokinase: gntK (GUC46_01420).
  2-Dehydro-3-deoxy-D-gluconate <=> (4S)-4,6-Dihydroxy-2,5-dioxohexanoate. 2-Dehydro-3-deoxy-D-gluconate + NAD+ <=> (4S)-4,6-Dihydroxy-2,5-dioxohexanoate + NADH + H+ (R01542, EC 1.1.1.127). Catalysed by 2-dehydro-3-deoxy-D-gluconate 5-dehydrogenase: kduD (GUC46_04440), kduD (GUC46_13690).
  Thiamine <=> Thiamin monophosphate. ATP + Thiamine <=> ADP + Thiamin monophosphate (R02134, EC 2.7.1.89). Catalysed by thiamine kinase: thiK (GUC46_14365).
  Thymine <=> Thymidine. Thymidine + Orthophosphate <=> Thymine + 2-Deoxy-D-ribose 1-phosphate (R01570, EC 2.4.2.2, 2.4.2.4). Catalysed by thymidine phosphorylase: deoA (GUC46_20385); purine/pyrimidine-nucleoside phosphorylase: ppnP.
  dTTP <=> dTMP. dTTP + H2O <=> dTMP + Diphosphate (R11323, EC 3.6.1.9). Catalysed by nucleoside triphosphate diphosphatase: mazG.
  dTMP <=> Thymine. dTMP + H2O <=> Thymine + 2-Deoxy-D-ribose 1-phosphate (R12956, EC 3.2.2.10). Catalysed by pyrimidine/purine-5'-nucleotide nucleosidase: ppnN.
  Thymidine <=> dTMP. dTMP + H2O <=> Thymidine + Orthophosphate (R01569, EC 3.1.3.5). Catalysed by 5'-nucleotidase: nagD; 5'/3'-nucleotidase: surE; 5'-nucleotidase / UDP-sugar diphosphatase: ushA.
  7,8-Diaminononanoate <=> 8-Amino-7-(carboxyamino)nonanoate. 7,8-Diaminononanoate + CO2 <=> 8-Amino-7-(carboxyamino)nonanoate (R12933, EC 6.3.3.3). Catalysed by dethiobiotin synthetase: bioD.
  3-Hydroxypimeloyl-CoA <=> 3-Oxopimeloyl-CoA. 3-Hydroxypimeloyl-CoA + NAD+ <=> 3-Oxopimeloyl-CoA + NADH + H+ (R05305, EC 1.1.1.35). Catalysed by 3-hydroxyacyl-CoA dehydrogenase / enoyl-CoA hydratase / 3-hydroxybutyryl-CoA epimerase: fadJ; 3-hydroxyacyl-CoA dehydrogenase / enoyl-CoA hydratase / 3-hydroxybutyryl-CoA epimerase / enoyl-CoA isomerase: fadB.
  3-Oxopimeloyl-CoA <=> Glutaryl-CoA. 3-Oxopimeloyl-CoA + CoA <=> Glutaryl-CoA + Acetyl-CoA (R05586, EC 2.3.1.16). Catalysed by acetyl-CoA acyltransferase: fadI, fadA.
  Biotin <=> Biotinyl-5'-AMP. ATP + Biotin <=> Diphosphate + Biotinyl-5'-AMP (R01074, EC 6.3.4.15). Catalysed by BirA family transcriptional regulator, biotin operon repressor / biotin---[acetyl-CoA-carboxylase] ligase: birA (GUC46_22665).
  Biotinyl-5'-AMP <=> Holo-[carboxylase]. Biotinyl-5'-AMP + Apo-[carboxylase] <=> AMP + Holo-[carboxylase] (R05145, EC 6.3.4.15). Catalysed by BirA family transcriptional regulator, biotin operon repressor / biotin---[acetyl-CoA-carboxylase] ligase: birA.
  Urea <=> HCO3-. Urea + 2 H2O <=> HCO3- + 2 Ammonia (R13420, EC 3.5.1.5). Catalysed by urease subunit alpha: GUC46_07210; urease subunit beta: GUC46_03230.
  HCO3- <=> CO2. HCO3- + H+ <=> CO2 + H2O (R10092, EC 4.2.1.1). Catalysed by carbonic anhydrase: GUC46_19630; carbonic anhydrase: GUC46_02210.
  Starch <=> Dextrin. Starch <=> Dextrin + Maltose (R02112, EC 3.2.1.1). Catalysed by alpha-amylase: malS (GUC46_00835), amyA (GUC46_09395).
  Maltodextrin <=> Maltose. Maltodextrin + H2O <=> Maltose (R11262, EC 3.2.1.1). Catalysed by alpha-amylase: malS, amyA.
  Maltose <=> D-Glucose. Maltose + H2O <=> 2 D-Glucose (R00028, EC 3.2.1.20). Catalysed by alpha-glucosidase: malZ.
  Maltose <=> D-Glucose. Amylose + n D-Glucose <=> n Maltose (R05196, EC 2.4.1.25). Catalysed by 4-alpha-glucanotransferase: malQ.
  Tetrahydrobiopterin <=> 7,8-Dihydrobiopterin. Tetrahydrobiopterin + NADP+ <=> 7,8-Dihydrobiopterin + NADPH + H+ (R11765, EC 1.5.1.3). Catalysed by dihydrofolate reductase: folA.
  O-Acetyl-L-serine <=> S-Sulfo-L-cysteine. O-Acetyl-L-serine + Thiosulfate <=> S-Sulfo-L-cysteine + Acetate (R03132, EC 2.5.1.144). Catalysed by S-sulfo-L-cysteine synthase (O-acetyl-L-serine-dependent): cysM (GUC46_06890).
  Naringenin <=> Naringenin 7-O-beta-D-glucoside. Naringenin 7-O-beta-D-glucoside + H2O <=> Naringenin + beta-D-Glucose (R13081, EC 3.2.1.21). Catalysed by beta-glucosidase: bglX.
  N-Acetylneuraminate <=> N-Acetyl-D-mannosamine. N-Acetylneuraminate <=> N-Acetyl-D-mannosamine + Pyruvate (R01811, EC 4.1.3.3). Catalysed by N-acetylneuraminate lyase: nanA (GUC46_02390).
  (S)-4-Hydroxymandelonitrile <=> Dhurrin. Dhurrin + H2O <=> (S)-4-Hydroxymandelonitrile + beta-D-Glucose (R10035, EC 3.2.1.21). Catalysed by beta-glucosidase: bglX.
  Reduced FMN <=> FMN. Reduced FMN + NADP+ <=> FMN + NADPH + H+ (R05706, EC 1.5.1.38). Catalysed by FMN reductase: ssuE.
  L-Ribulose 5-phosphate <=> L-Ribulose. ATP + L-Ribulose <=> ADP + L-Ribulose 5-phosphate (R02439, EC 2.7.1.16). Catalysed by L-ribulokinase: araB.
  S-Formylglutathione <=> Formate. S-Formylglutathione + H2O <=> Formate + Glutathione (R00527, EC 3.1.2.12). Catalysed by S-formylglutathione hydrolase: fghA (GUC46_08240).
  Trimethylamine <=> Trimethylamine N-oxide. Trimethylamine + 2 Ferricytochrome c + H2O <=> Trimethylamine N-oxide + 2 Ferrocytochrome c + 2 H+ (R02560, EC 1.7.2.3). Catalysed by trimethylamine-N-oxide reductase (cytochrome c): torA (GUC46_08050), torA (GUC46_17160); trimethylamine-N-oxide reductase (cytochrome c): GUC46_17140.
  Molybdoenzyme molybdenum cofactor <=> Guanylyl molybdenum cofactor. Molybdoenzyme molybdenum cofactor + GTP <=> Guanylyl molybdenum cofactor + Diphosphate (R11581, EC 2.7.7.77). Catalysed by molybdenum cofactor guanylyltransferase: mobA (GUC46_23210).
  5-Oxoproline <=> L-Glutamate. ATP + 5-Oxoproline + 2 H2O <=> ADP + Orthophosphate + L-Glutamate (R00251, EC 3.5.2.9). Catalysed by 5-oxoprolinase (ATP-hydrolysing) subunit A: pxpA (GUC46_16385); 5-oxoprolinase (ATP-hydrolysing) subunit B: pxpB (GUC46_16395).
  Propanoate <=> Propanoyl-CoA. ATP + Propanoate + CoA <=> AMP + Diphosphate + Propanoyl-CoA (R00925, EC 6.2.1.1, 6.2.1.17). Catalysed by acetyl-CoA synthetase: acs; propionyl-CoA synthetase: prpE (GUC46_18190).
  Propanoate <=> Propanoyl phosphate. ATP + Propanoate <=> ADP + Propanoyl phosphate (R01353, EC 2.7.2.15). Catalysed by propionate kinase: tdcD (GUC46_02900).
  D-Tagatose 6-phosphate <=> D-Tagatose 1,6-bisphosphate. D-Tagatose 6-phosphate + ATP <=> D-Tagatose 1,6-bisphosphate + ADP (R03236, EC 2.7.1.11). Catalysed by 6-phosphofructokinase 1: pfkA; 6-phosphofructokinase 2: pfkB.
  D-Tagatose 1,6-bisphosphate <=> D-Glyceraldehyde 3-phosphate. D-Tagatose 1,6-bisphosphate <=> Glycerone phosphate + D-Glyceraldehyde 3-phosphate (R01069, EC 4.1.2.40). Catalysed by tagatose 1,6-diphosphate aldolase GatY/KbaY: kbaY (GUC46_02775); D-tagatose-1,6-bisphosphate aldolase subunit GatZ/KbaZ: kbaZ (GUC46_02810).
  D-Tagatose 6-phosphate <=> D-Tagatose 1,6-bisphosphate. CTP + D-Tagatose 6-phosphate <=> CDP + D-Tagatose 1,6-bisphosphate (R03237, EC 2.7.1.11). Catalysed by 6-phosphofructokinase 1: pfkA; 6-phosphofructokinase 2: pfkB.
  D-Tagatose 6-phosphate <=> D-Tagatose 1,6-bisphosphate. UTP + D-Tagatose 6-phosphate <=> UDP + D-Tagatose 1,6-bisphosphate (R03238, EC 2.7.1.11). Catalysed by 6-phosphofructokinase 1: pfkA; 6-phosphofructokinase 2: pfkB.
  D-Tagatose 6-phosphate <=> D-Tagatose 1,6-bisphosphate. ITP + D-Tagatose 6-phosphate <=> IDP + D-Tagatose 1,6-bisphosphate (R03239, EC 2.7.1.11). Catalysed by 6-phosphofructokinase 1: pfkA; 6-phosphofructokinase 2: pfkB.
  myo-Inositol 4-phosphate <=> myo-Inositol. myo-Inositol 4-phosphate + H2O <=> myo-Inositol + Orthophosphate (R01186, EC 3.1.3.25). Catalysed by myo-inositol-1(or 4)-monophosphatase: suhB.
  Glycerone <=> Glycerone phosphate. Phosphoenolpyruvate + Glycerone <=> Pyruvate + Glycerone phosphate (R01012, EC 2.7.1.121). Catalysed by phosphoenolpyruvate---glycerone phosphotransferase subunit DhaK: dhaK (GUC46_10495); phosphoenolpyruvate---glycerone phosphotransferase subunit DhaL: dhaL (GUC46_10490); phosphoenolpyruvate---glycerone phosphotransferase subunit DhaM: dhaM (GUC46_10485).
  Agmatine <=> N-Carbamoylputrescine. Agmatine + H2O <=> N-Carbamoylputrescine + Ammonia (R01416, EC 3.5.3.12). Catalysed by agmatine deiminase: GUC46_18295.
  4-Aminobutyraldehyde <=> 4-Aminobutanoate. 4-Aminobutyraldehyde + NAD+ + H2O <=> 4-Aminobutanoate + NADH + H+ (R02549, EC 1.2.1.19). Catalysed by aminobutyraldehyde dehydrogenase: patD.
  Putrescine <=> N-Acetylputrescine. Acetyl-CoA + Putrescine <=> CoA + N-Acetylputrescine (R01154, EC 2.3.1.57). Catalysed by diamine N-acetyltransferase: speG (GUC46_12225).
  Putrescine <=> 4-Aminobutyraldehyde. Putrescine + 2-Oxoglutarate <=> 4-Aminobutyraldehyde + L-Glutamate (R01155, EC 2.6.1.82). Catalysed by putrescine aminotransferase: ygjG.
  3,4-Dihydroxymandelaldehyde <=> 3,4-Dihydroxyphenylethyleneglycol. 3,4-Dihydroxyphenylethyleneglycol + NAD+ <=> 3,4-Dihydroxymandelaldehyde + NADH + H+ (R04880, EC 1.1.1.1). Catalysed by acetaldehyde dehydrogenase / alcohol dehydrogenase: adhE.
  Creatinine <=> N-Methylhydantoin. Creatinine + H2O <=> N-Methylhydantoin + Ammonia (R02922, EC 3.5.4.21). Catalysed by cytosine/creatinine deaminase: codA.
  L-Glutamate 5-semialdehyde <=> L-Glutamate. L-Glutamate 5-semialdehyde + NAD+ + H2O <=> L-Glutamate + NADH + H+ (R00245, EC 1.2.1.88). Catalysed by RHH-type transcriptional regulator, proline utilization regulon repressor / proline dehydrogenase / delta 1-pyrroline-5-carboxylate dehydrogenase: putA.
  3'-Phosphoadenylyl sulfate <=> Adenylyl sulfate. 3'-Phosphoadenylyl sulfate + H2O <=> Adenylyl sulfate + Orthophosphate (R00508, EC 3.1.3.7). Catalysed by 3'(2'), 5'-bisphosphate nucleotidase: cysQ (GUC46_21335).
  D-Galactose <=> D-Tagatose (R13545, EC 5.3.1.4). Catalysed by L-arabinose isomerase: araA.
  Lactose <=> alpha-D-Glucose + D-Galactose. Lactose + H2O <=> alpha-D-Glucose + D-Galactose (R01678, EC 3.2.1.23). Catalysed by evolved beta-galactosidase subunit alpha: ebgA (GUC46_03065).
  Raffinose <=> Sucrose. Raffinose + H2O <=> D-Galactose + Sucrose (R01103, EC 3.2.1.22). Catalysed by alpha-galactosidase: melA (GUC46_21790).
  Melibiose <=> D-Glucose. Melibiose + H2O <=> D-Galactose + D-Glucose (R01101, EC 3.2.1.22). Catalysed by alpha-galactosidase: melA.
  D-Gal alpha 1->6D-Gal alpha 1->6D-Glucose <=> D-Galactose. D-Gal alpha 1->6D-Gal alpha 1->6D-Glucose + H2O <=> D-Galactose + Melibiose (R05549, EC 3.2.1.22). Catalysed by alpha-galactosidase: melA.
  Raffinose <=> Stachyose. Stachyose + H2O <=> Raffinose + D-Galactose (R03634, EC 3.2.1.22). Catalysed by alpha-galactosidase: melA.
  sn-Glycerol 3-phosphate <=> Glycerone phosphate. sn-Glycerol 3-phosphate + NAD+ <=> Glycerone phosphate + NADH + H+ (R00842, EC 1.1.1.94). Catalysed by glycerol-3-phosphate dehydrogenase (NAD(P)+): gpsA (GUC46_00610).
  sn-Glycerol 3-phosphate <=> Glycerone phosphate. sn-Glycerol 3-phosphate + NADP+ <=> Glycerone phosphate + NADPH + H+ (R00844, EC 1.1.1.94). Catalysed by glycerol-3-phosphate dehydrogenase (NAD(P)+): gpsA.
  sn-Glycerol 3-phosphate <=> Glycerol. ATP + Glycerol <=> ADP + sn-Glycerol 3-phosphate (R00847, EC 2.7.1.30). Catalysed by glycerol kinase: glpK (GUC46_22890).
  sn-Glycerol 3-phosphate <=> Glycerone phosphate. sn-Glycerol 3-phosphate + FAD <=> Glycerone phosphate + FADH2 (R00848, EC 1.1.5.3). Catalysed by glycerol-3-phosphate dehydrogenase subunit B: glpB (GUC46_07760).
  sn-Glycerol 3-phosphate <=> 1-Acyl-sn-glycerol 3-phosphate. Acyl phosphate + sn-Glycerol 3-phosphate <=> 1-Acyl-sn-glycerol 3-phosphate + Orthophosphate (R12241, EC 2.3.1.275). Catalysed by acyl phosphate:glycerol-3-phosphate acyltransferase: plsY (GUC46_03265).
  1-Organyl-2-lyso-sn-glycero-3-phosphocholine <=> 1-Radyl-2-acyl-sn-glycero-3-phosphocholine. 1-Radyl-2-acyl-sn-glycero-3-phosphocholine + H2O <=> 1-Organyl-2-lyso-sn-glycero-3-phosphocholine + Carboxylate (R07387, EC 3.1.1.4). Catalysed by phospholipase A1/A2: pldA.
  N-Acetyl-D-glucosamine 6-phosphate <=> D-Glucosamine 6-phosphate. N-Acetyl-D-glucosamine 6-phosphate + H2O <=> D-Glucosamine 6-phosphate + Acetate (R02059, EC 3.5.1.25). Catalysed by N-acetylglucosamine-6-phosphate deacetylase: nagA (GUC46_16540).
  N-Acetyl-D-glucosamine 6-phosphate <=> N-Acetylmuramic acid 6-phosphate. (R)-Lactate + N-Acetyl-D-glucosamine 6-phosphate <=> N-Acetylmuramic acid 6-phosphate + H2O (R08555, EC 4.2.1.126). Catalysed by N-acetylmuramic acid 6-phosphate etherase: murQ (GUC46_06230).
  Ethylene glycol <=> Glycolaldehyde. Ethylene glycol + NAD+ <=> Glycolaldehyde + NADH + H+ (R01781, EC 1.1.1.77). Catalysed by lactaldehyde reductase: fucO (GUC46_04685).
  Lactosylceramide <=> Globotriaosylceramide. H2O + Globotriaosylceramide <=> D-Galactose + Lactosylceramide (R05961, EC 3.2.1.22). Catalysed by alpha-galactosidase: melA.
  Ethanolamine <=> Acetaldehyde. Ethanolamine <=> Acetaldehyde + Ammonia (R00749, EC 4.3.1.7). Catalysed by ethanolamine ammonia-lyase small subunit: eutC (GUC46_06815); ethanolamine utilization protein EutA: eutA (GUC46_06805).
